One subsystem of blankName (kaist-sbml/BtaSBML2964), a genome-scale metabolic model of Homo sapiens: 4054 reactions and 568 genes (part 6 of 19).

875. MAR05471
   glycine [cytosol] + homoserine [extracellular] <=> glycine [extracellular] + homoserine [cytosol]
   Genes: SLC7A5
   Evidence: PMID 14770309, 14770310

876. MAR05472
   glycine [cytosol] + isoleucine [extracellular] <=> glycine [extracellular] + isoleucine [cytosol]
   Genes: SLC7A5
   Evidence: PMID 14770309, 14770310

877. MAR05588
   glutamine [cytosol] + glycine [extracellular] + Na+ [extracellular] => glutamine [extracellular] + glycine [cytosol] + Na+ [cytosol]
   Genes: SLC7A6 or SLC7A5
   Evidence: PMID 14770309, 14770310

878. MAR05493
   glutamine [cytosol] + leucine [extracellular] <=> glutamine [extracellular] + leucine [cytosol]
   Genes: SLC7A5
   Evidence: PMID 14770309, 14770310

879. MAR05494
   glutamine [cytosol] + proline [extracellular] <=> glutamine [extracellular] + proline [cytosol]
   Genes: SLC7A5
   Evidence: PMID 14770309, 14770310

880. MAR05496
   glutamine [cytosol] + valine [extracellular] <=> glutamine [extracellular] + valine [cytosol]
   Genes: SLC7A5
   Evidence: PMID 14770309, 14770310

881. MAR05497
   glutamine [cytosol] + threonine [extracellular] <=> glutamine [extracellular] + threonine [cytosol]
   Genes: SLC7A5 or SLC7A10 or SLC3A2
   Evidence: PMID 14770309, 14770310

882. MAR05498
   glutamine [cytosol] + homoserine [extracellular] <=> glutamine [extracellular] + homoserine [cytosol]
   Genes: SLC7A5
   Evidence: PMID 14770309, 14770310

883. MAR05499
   glutamine [cytosol] + isoleucine [extracellular] <=> glutamine [extracellular] + isoleucine [cytosol]
   Genes: SLC7A5
   Evidence: PMID 14770309, 14770310

884. MAR05617
   glutamine [extracellular] + glycine [cytosol] + Na+ [extracellular] => glutamine [cytosol] + glycine [extracellular] + Na+ [cytosol]
   Genes: SLC7A6 or SLC7A5
   Evidence: PMID 14770309, 14770310

885. MAR05634
   glutamine [cytosol] + Na+ [extracellular] + serine [extracellular] => glutamine [extracellular] + Na+ [cytosol] + serine [cytosol]
   Genes: SLC7A6 or SLC1A5
   Evidence: PMID 14770309, 14770310

886. MAR05619
   glutamine [extracellular] + Na+ [extracellular] + serine [cytosol] => glutamine [cytosol] + Na+ [cytosol] + serine [extracellular]
   Genes: SLC7A6 or SLC1A5
   Evidence: PMID 14770309, 14770310

887. MAR05649
   glutamine [cytosol] + methionine [extracellular] + Na+ [extracellular] => glutamine [extracellular] + methionine [cytosol] + Na+ [cytosol]
   Genes: SLC7A6 or SLC7A5
   Evidence: PMID 14770309, 14770310

888. MAR05620
   glutamine [extracellular] + methionine [cytosol] + Na+ [extracellular] => glutamine [cytosol] + methionine [extracellular] + Na+ [cytosol]
   Genes: SLC7A6 or SLC7A5
   Evidence: PMID 14770309, 14770310

889. MAR05664
   glutamine [cytosol] + Na+ [extracellular] + tryptophan [extracellular] => glutamine [extracellular] + Na+ [cytosol] + tryptophan [cytosol]
   Genes: SLC7A6 or SLC7A5
   Evidence: PMID 14770309, 14770310

890. MAR05621
   glutamine [extracellular] + Na+ [extracellular] + tryptophan [cytosol] => glutamine [cytosol] + Na+ [cytosol] + tryptophan [extracellular]
   Genes: SLC7A6 or SLC7A5
   Evidence: PMID 14770309, 14770310

891. MAR05679
   glutamine [cytosol] + Na+ [extracellular] + phenylalanine [extracellular] => glutamine [extracellular] + Na+ [cytosol] + phenylalanine [cytosol]
   Genes: SLC7A6
   Evidence: PMID 14770309, 14770310

892. MAR05622
   glutamine [extracellular] + Na+ [extracellular] + phenylalanine [cytosol] => glutamine [cytosol] + Na+ [cytosol] + phenylalanine [extracellular]
   Genes: SLC7A6 or SLC7A5
   Evidence: PMID 14770309, 14770310

893. MAR05694
   glutamine [cytosol] + Na+ [extracellular] + tyrosine [extracellular] => glutamine [extracellular] + Na+ [cytosol] + tyrosine [cytosol]
   Genes: SLC7A6
   Evidence: PMID 14770309, 14770310

894. MAR05623
   glutamine [extracellular] + Na+ [extracellular] + tyrosine [cytosol] => glutamine [cytosol] + Na+ [cytosol] + tyrosine [extracellular]
   Genes: SLC7A6 or SLC7A5
   Evidence: PMID 14770309, 14770310

895. MAR05724
   glutamine [cytosol] + leucine [extracellular] + Na+ [extracellular] => glutamine [extracellular] + leucine [cytosol] + Na+ [cytosol]
   Genes: SLC7A6
   Evidence: PMID 14770309, 14770310

896. MAR05625
   glutamine [extracellular] + leucine [cytosol] + Na+ [extracellular] => glutamine [cytosol] + leucine [extracellular] + Na+ [cytosol]
   Genes: SLC7A6 or SLC7A5
   Evidence: PMID 14770309, 14770310

897. MAR05739
   glutamine [cytosol] + Na+ [extracellular] + proline [extracellular] => glutamine [extracellular] + Na+ [cytosol] + proline [cytosol]
   Genes: SLC7A6
   Evidence: PMID 14770309, 14770310

898. MAR05626
   glutamine [extracellular] + Na+ [extracellular] + proline [cytosol] => glutamine [cytosol] + Na+ [cytosol] + proline [extracellular]
   Genes: SLC7A6 or SLC7A5
   Evidence: PMID 14770309, 14770310

899. MAR05769
   glutamine [cytosol] + Na+ [extracellular] + valine [extracellular] => glutamine [extracellular] + Na+ [cytosol] + valine [cytosol]
   Genes: SLC7A6
   Evidence: PMID 14770309, 14770310

900. MAR05628
   glutamine [extracellular] + Na+ [extracellular] + valine [cytosol] => glutamine [cytosol] + Na+ [cytosol] + valine [extracellular]
   Genes: SLC7A6 or SLC7A5
   Evidence: PMID 14770309, 14770310

901. MAR05784
   glutamine [cytosol] + Na+ [extracellular] + threonine [extracellular] => glutamine [extracellular] + Na+ [cytosol] + threonine [cytosol]
   Genes: SLC7A6 or SLC1A5
   Evidence: PMID 14770309, 14770310

902. MAR05629
   glutamine [extracellular] + Na+ [extracellular] + threonine [cytosol] => glutamine [cytosol] + Na+ [cytosol] + threonine [extracellular]
   Genes: SLC7A6 or SLC1A5
   Evidence: PMID 14770309, 14770310

903. MAR05799
   glutamine [cytosol] + homoserine [extracellular] + Na+ [extracellular] => glutamine [extracellular] + homoserine [cytosol] + Na+ [cytosol]
   Genes: SLC7A6
   Evidence: PMID 14770309, 14770310

904. MAR05630
   glutamine [extracellular] + homoserine [cytosol] + Na+ [extracellular] => glutamine [cytosol] + homoserine [extracellular] + Na+ [cytosol]
   Genes: SLC7A6 or SLC7A5
   Evidence: PMID 14770309, 14770310

905. MAR05814
   glutamine [cytosol] + isoleucine [extracellular] + Na+ [extracellular] => glutamine [extracellular] + isoleucine [cytosol] + Na+ [cytosol]
   Genes: SLC7A6
   Evidence: PMID 14770309, 14770310

906. MAR05631
   glutamine [extracellular] + isoleucine [cytosol] + Na+ [extracellular] => glutamine [cytosol] + isoleucine [extracellular] + Na+ [cytosol]
   Genes: SLC7A6 or SLC7A5
   Evidence: PMID 14770309, 14770310

907. MAR05909
   glutamine [cytosol] + lysine [extracellular] => glutamine [extracellular] + lysine [cytosol]
   Genes: SLC7A9 and SLC7A6 and SLC3A1
   Evidence: PMID 14770309, 14770310

908. MAR05837
   glutamine [extracellular] + lysine [cytosol] + Na+ [extracellular] => glutamine [cytosol] + lysine [extracellular] + Na+ [cytosol]
   Genes: SLC7A6
   Evidence: PMID 14770309, 14770310

909. MAR05941
   glutamine [cytosol] + ornithine [extracellular] => glutamine [extracellular] + ornithine [cytosol]
   Genes: SLC7A9 and SLC7A6 and SLC3A1
   Evidence: PMID 14770309, 14770310

910. MAR05839
   glutamine [extracellular] + Na+ [extracellular] + ornithine [cytosol] => glutamine [cytosol] + Na+ [cytosol] + ornithine [extracellular]
   Genes: SLC7A6
   Evidence: PMID 14770309, 14770310

911. MAR05957
   glutamine [cytosol] + histidine [extracellular] => glutamine [extracellular] + histidine [cytosol]
   Genes: SLC7A9 and SLC7A6 and SLC3A1
   Evidence: PMID 14770309, 14770310

912. MAR05840
   glutamine [extracellular] + histidine [cytosol] + Na+ [extracellular] => glutamine [cytosol] + histidine [extracellular] + Na+ [cytosol]
   Genes: SLC7A6
   Evidence: PMID 14770309, 14770310

913. MAR07643
   D-alanine [cytosol] + glutamine [extracellular] <=> D-alanine [extracellular] + glutamine [cytosol]
   Genes: SLC7A10 and SLC3A2

914. MAR07644
   D-alanine [cytosol] + glycine [extracellular] <=> D-alanine [extracellular] + glycine [cytosol]
   Genes: SLC7A10 and SLC3A2

915. MAR07645
   D-alanine [extracellular] + H+ [extracellular] => D-alanine [cytosol] + H+ [cytosol]
   Genes: SLC36A1

916. MAR07646
   D-alanine [cytosol] => D-alanine [peroxisome]
   Genes: SLC36A1

917. MAR08688
   D-alanine [cytosol] + H+ [cytosol] <=> D-alanine [lysosome] + H+ [lysosome]
   Genes: SLC36A1

918. MAR09190
   D-alanine [extracellular] => D-alanine [cytosol]
   Genes: SLC7A10 and SLC3A2

919. MAR05632
   glycine [cytosol] + Na+ [extracellular] + serine [extracellular] => glycine [extracellular] + Na+ [cytosol] + serine [cytosol]
   Genes: SLC7A6 or SLC7A5
   Evidence: PMID 14770309, 14770310

920. MAR05589
   glycine [extracellular] + Na+ [extracellular] + serine [cytosol] => glycine [cytosol] + Na+ [cytosol] + serine [extracellular]
   Genes: SLC7A6 or SLC7A5
   Evidence: PMID 14770309, 14770310

921. MAR05647
   glycine [cytosol] + methionine [extracellular] + Na+ [extracellular] => glycine [extracellular] + methionine [cytosol] + Na+ [cytosol]
   Genes: SLC7A6 or SLC7A5
   Evidence: PMID 14770309, 14770310

922. MAR05590
   glycine [extracellular] + methionine [cytosol] + Na+ [extracellular] => glycine [cytosol] + methionine [extracellular] + Na+ [cytosol]
   Genes: SLC7A6 or SLC7A5
   Evidence: PMID 14770309, 14770310

923. MAR05662
   glycine [cytosol] + Na+ [extracellular] + tryptophan [extracellular] => glycine [extracellular] + Na+ [cytosol] + tryptophan [cytosol]
   Genes: SLC7A6 or SLC7A5
   Evidence: PMID 14770309, 14770310

924. MAR05591
   glycine [extracellular] + Na+ [extracellular] + tryptophan [cytosol] => glycine [cytosol] + Na+ [cytosol] + tryptophan [extracellular]
   Genes: SLC7A6 or SLC7A5
   Evidence: PMID 14770309, 14770310

925. MAR05677
   glycine [cytosol] + Na+ [extracellular] + phenylalanine [extracellular] => glycine [extracellular] + Na+ [cytosol] + phenylalanine [cytosol]
   Genes: SLC7A6
   Evidence: PMID 14770309, 14770310

926. MAR05592
   glycine [extracellular] + Na+ [extracellular] + phenylalanine [cytosol] => glycine [cytosol] + Na+ [cytosol] + phenylalanine [extracellular]
   Genes: SLC7A6 or SLC7A5
   Evidence: PMID 14770309, 14770310

927. MAR05692
   glycine [cytosol] + Na+ [extracellular] + tyrosine [extracellular] => glycine [extracellular] + Na+ [cytosol] + tyrosine [cytosol]
   Genes: SLC7A6
   Evidence: PMID 14770309, 14770310

928. MAR05593
   glycine [extracellular] + Na+ [extracellular] + tyrosine [cytosol] => glycine [cytosol] + Na+ [cytosol] + tyrosine [extracellular]
   Genes: SLC7A6 or SLC7A5
   Evidence: PMID 14770309, 14770310

929. MAR05722
   glycine [cytosol] + leucine [extracellular] + Na+ [extracellular] => glycine [extracellular] + leucine [cytosol] + Na+ [cytosol]
   Genes: SLC7A6
   Evidence: PMID 14770309, 14770310

930. MAR05595
   glycine [extracellular] + leucine [cytosol] + Na+ [extracellular] => glycine [cytosol] + leucine [extracellular] + Na+ [cytosol]
   Genes: SLC7A6 or SLC7A5
   Evidence: PMID 14770309, 14770310

931. MAR05737
   glycine [cytosol] + Na+ [extracellular] + proline [extracellular] => glycine [extracellular] + Na+ [cytosol] + proline [cytosol]
   Genes: SLC7A6
   Evidence: PMID 14770309, 14770310

932. MAR05596
   glycine [extracellular] + Na+ [extracellular] + proline [cytosol] => glycine [cytosol] + Na+ [cytosol] + proline [extracellular]
   Genes: SLC7A6 or SLC7A5
   Evidence: PMID 14770309, 14770310

933. MAR05767
   glycine [cytosol] + Na+ [extracellular] + valine [extracellular] => glycine [extracellular] + Na+ [cytosol] + valine [cytosol]
   Genes: SLC7A6
   Evidence: PMID 14770309, 14770310

934. MAR05598
   glycine [extracellular] + Na+ [extracellular] + valine [cytosol] => glycine [cytosol] + Na+ [cytosol] + valine [extracellular]
   Genes: SLC7A6 or SLC7A5
   Evidence: PMID 14770309, 14770310

935. MAR05782
   glycine [cytosol] + Na+ [extracellular] + threonine [extracellular] => glycine [extracellular] + Na+ [cytosol] + threonine [cytosol]
   Genes: SLC7A6
   Evidence: PMID 14770309, 14770310

936. MAR05599
   glycine [extracellular] + Na+ [extracellular] + threonine [cytosol] => glycine [cytosol] + Na+ [cytosol] + threonine [extracellular]
   Genes: SLC7A6 or SLC7A5
   Evidence: PMID 14770309, 14770310

937. MAR05797
   glycine [cytosol] + homoserine [extracellular] + Na+ [extracellular] => glycine [extracellular] + homoserine [cytosol] + Na+ [cytosol]
   Genes: SLC7A6
   Evidence: PMID 14770309, 14770310

938. MAR05600
   glycine [extracellular] + homoserine [cytosol] + Na+ [extracellular] => glycine [cytosol] + homoserine [extracellular] + Na+ [cytosol]
   Genes: SLC7A6 or SLC7A5
   Evidence: PMID 14770309, 14770310

939. MAR05812
   glycine [cytosol] + isoleucine [extracellular] + Na+ [extracellular] => glycine [extracellular] + isoleucine [cytosol] + Na+ [cytosol]
   Genes: SLC7A6
   Evidence: PMID 14770309, 14770310

940. MAR05601
   glycine [extracellular] + isoleucine [cytosol] + Na+ [extracellular] => glycine [cytosol] + isoleucine [extracellular] + Na+ [cytosol]
   Genes: SLC7A6 or SLC7A5
   Evidence: PMID 14770309, 14770310

941. MAR05907
   glycine [cytosol] + lysine [extracellular] => glycine [extracellular] + lysine [cytosol]
   Genes: SLC7A9 and SLC7A6 and SLC3A1
   Evidence: PMID 14770309, 14770310

942. MAR05829
   glycine [extracellular] + Na+ [extracellular] + ornithine [cytosol] => glycine [cytosol] + Na+ [cytosol] + ornithine [extracellular]
   Genes: SLC7A6
   Evidence: PMID 14770309, 14770310

943. MAR05939
   glycine [cytosol] + ornithine [extracellular] => glycine [extracellular] + ornithine [cytosol]
   Genes: SLC7A9 and SLC7A6 and SLC3A1
   Evidence: PMID 14770309, 14770310

944. MAR06371
   glycine [extracellular] + H+ [extracellular] => glycine [cytosol] + H+ [cytosol]
   Genes: SLC36A1 or SLC36A4 or SLC36A3 or SLC36A2
   Evidence: PMID 12748860

945. MAR05955
   glycine [cytosol] + histidine [extracellular] => glycine [extracellular] + histidine [cytosol]
   Genes: SLC7A9 and SLC7A6 and SLC3A1
   Evidence: PMID 14770309, 14770310

946. MAR08734
   D-serine [cytosol] + glycine [extracellular] <=> D-serine [extracellular] + glycine [cytosol]
   Genes: SLC7A10 and SLC3A2

947. MAR08733
   D-serine [cytosol] + glutamine [extracellular] <=> D-serine [extracellular] + glutamine [cytosol]
   Genes: SLC7A10 and SLC3A2

948. MAR09191
   D-serine [extracellular] => D-serine [cytosol]
   Genes: SLC7A10 and SLC3A2

949. MAR05101
   glutamine [cytosol] + H+ [inner mitochondria] => glutamine [mitochondria] + H+ [mitochondria]
   Evidence: PMID 11004451, 2015813

950. MAR05102
   glutamine [mitochondria] + H+ [inner mitochondria] => glutamine [cytosol] + H+ [mitochondria]

951. L-Glutamine Transport via Electroneutral Transporter
   glutamine [cytosol] => glutamine [mitochondria]

952. MAR07737
   ATP [cytosol] + 3 glycine [cytosol] + H2O [cytosol] => ADP [cytosol] + 3 glycine [extracellular] + H+ [cytosol] + Pi [cytosol]
   Genes: SLC32A1

953. MAR09606
   glycine [extracellular] + H+ [cytosol] + Na+ [extracellular] => glycine [cytosol] + H+ [extracellular] + Na+ [cytosol]
   Genes: SLC38A5

954. MAR05124
   glycine [cytosol] <=> glycine [mitochondria]
   Genes: SLC25A38
   Evidence: PMID 27476175

955. MAR03848
   glycine [cytosol] <=> glycine [peroxisome]

956. Transport of Glycine   via Proton Symport, Reversible, Lysosomal, EC 2.7.1.31
   glycine [lysosome] + H+ [lysosome] <=> glycine [cytosol] + H+ [cytosol]
   Genes: SLC36A1
   Evidence: PMID 11390972, 11959859

957. Secretion of Glycine  via Secretory Vesicle (ATP Driven)
   ATP [cytosol] + glycine [cytosol] + H2O [cytosol] => ADP [cytosol] + glycine [extracellular] + H+ [cytosol] + Pi [cytosol]
   Genes: SLC32A1
   Evidence: PMID 12750892, 15383652

958. MAR09616
   chloride [extracellular] + glycine [extracellular] + Na+ [extracellular] => chloride [cytosol] + glycine [cytosol] + Na+ [cytosol]
   Genes: SLC6A5 or SLC6A9

959. Hydrolysis of Glycylycine for Uptake
   H2O + Glycyl-Glycine <=> 2 glycine  (cytosol)
   Genes: CNDP2 or CNDP1
   Evidence: PMID 6993048, 4652039, 4919261, 20178671, 12473676

960. Hydrolysis of Glycylsarcosine for Uptake
   H2O + Glycylsarcosine <=> glycine + sarcosine  (cytosol)
   Genes: TPP1
   Evidence: PMID 6746633, 4778946, 7171621, 3293467

961. Hydrolysis of Glycylproline
   H2O + L-Prolinylglycine <=> glycine + proline  (cytosol)
   Genes: PEPD
   Evidence: PMID 15552267

962. Hydrolysis of Leucylglycine
   H2O + Leucyl-Glycine <=> glycine + leucine  (cytosol)
   Note: most probable reaction. added during gap filling.

963. Hydrolysis of Glycylleucine
   H2O + Glycylleucine <=> glycine + leucine  (cytosol)
   Genes: DPEP1 or CNDP2
   Evidence: PMID 4074331, 964683

964. Hydrolysis of Prolylglycine
   H2O + Glycylproline <=> glycine + proline  (cytosol)
   Genes: PEPD
   Evidence: PMID 14580160, 2317925, 18340504, 5817414

965. MAR05087
   proline [cytosol] => proline [extracellular]
   Genes: SLC7A2 or SLC7A5 or SLC36A1 or SLC7A1 or SLC43A1 or SLC7A3 or SLC43A2
   Evidence: PMID 12930836, 16288981, 911815, 10049700, 10574970, 11389679, 11557028, 11564694, 12824232, 14574404

966. MAR05322
   Na+ [extracellular] + proline [extracellular] => Na+ [cytosol] + proline [cytosol]
   Genes: SLC6A7 or SLC6A15 or SLC38A1 or SLC38A2 or SLC38A4 or SLC6A20
   Evidence: PMID 12845534, 10823827, 11452978, 15632147

967. MAR05506
   proline [cytosol] + serine [extracellular] <=> proline [extracellular] + serine [cytosol]
   Genes: SLC7A5
   Evidence: PMID 14770309, 14770310

968. MAR05517
   methionine [cytosol] + proline [extracellular] <=> methionine [extracellular] + proline [cytosol]
   Genes: SLC7A5
   Evidence: PMID 14770309, 14770310

969. MAR05324
   methionine [extracellular] + Na+ [extracellular] => methionine [cytosol] + Na+ [cytosol]
   Genes: SLC6A15 or SLC38A1 or SLC38A2 or SLC38A4 or SLC6A19 or SLC22A5 or SLC6A14
   Evidence: PMID 12845534

970. MAR05073
   methionine [cytosol] => methionine [extracellular]
   Genes: SLC7A2 or SLC7A5 or SLC36A1 or SLC7A1 or SLC43A1 or SLC7A3 or SLC43A2
   Evidence: PMID 12930836, 16288981, 911815, 10049700, 10574970, 11389679, 11557028, 11564694, 12824232, 14574404

971. MAR05500
   methionine [cytosol] + serine [extracellular] <=> methionine [extracellular] + serine [cytosol]
   Genes: SLC7A5
   Evidence: PMID 14770309, 14770310

972. MAR05512
   methionine [cytosol] + tryptophan [extracellular] <=> methionine [extracellular] + tryptophan [cytosol]
   Genes: SLC7A5
   Evidence: PMID 14770309, 14770310

973. MAR05513
   methionine [cytosol] + phenylalanine [extracellular] <=> methionine [extracellular] + phenylalanine [cytosol]
   Genes: SLC7A5
   Evidence: PMID 14770309, 14770310

974. MAR05514
   methionine [cytosol] + tyrosine [extracellular] <=> methionine [extracellular] + tyrosine [cytosol]
   Genes: SLC7A5
   Evidence: PMID 14770309, 14770310

975. MAR05516
   leucine [cytosol] + methionine [extracellular] <=> leucine [extracellular] + methionine [cytosol]
   Genes: SLC7A5 and SLC3A2
   Evidence: PMID 14770309, 14770310

976. MAR05085
   leucine [cytosol] <=> leucine [extracellular]
   Genes: SLC7A2 or SLC7A5 or SLC36A1 or SLC7A1 or SLC43A1 or SLC7A3 or SLC43A2
   Evidence: PMID 12930836, 16288981, 911815, 10049700, 10574970, 11389679, 11557028, 11564694, 12824232, 14574404

977. MAR05315
   leucine [extracellular] + Na+ [extracellular] => leucine [cytosol] + Na+ [cytosol]
   Genes: SLC7A2 or SLC6A15 or SLC38A1 or SLC38A2 or SLC38A4 or SLC7A1 or SLC7A3 or SLC3A2 or SLC6A19 or SLC6A14
   Evidence: PMID 12930836, 17322374

978. MAR05505
   leucine [cytosol] + serine [extracellular] <=> leucine [extracellular] + serine [cytosol]
   Genes: SLC7A5
   Evidence: PMID 14770309, 14770310

979. MAR05526
   leucine [cytosol] + tryptophan [extracellular] <=> leucine [extracellular] + tryptophan [cytosol]
   Genes: SLC7A5
   Evidence: PMID 14770309, 14770310

980. MAR05535
   leucine [cytosol] + phenylalanine [extracellular] <=> leucine [extracellular] + phenylalanine [cytosol]
   Genes: SLC7A5 or ABCA1
   Evidence: PMID 14770309, 14770310

981. MAR05543
   leucine [cytosol] + tyrosine [extracellular] <=> leucine [extracellular] + tyrosine [cytosol]
   Genes: SLC7A5
   Evidence: PMID 14770309, 14770310

982. MAR05557
   leucine [cytosol] + proline [extracellular] <=> leucine [extracellular] + proline [cytosol]
   Genes: SLC7A5
   Evidence: PMID 14770309, 14770310

983. MAR05559
   leucine [cytosol] + valine [extracellular] <=> leucine [extracellular] + valine [cytosol]
   Genes: SLC7A5
   Evidence: PMID 14770309, 14770310

984. MAR05560
   leucine [cytosol] + threonine [extracellular] <=> leucine [extracellular] + threonine [cytosol]
   Genes: SLC7A5
   Evidence: PMID 14770309, 14770310

985. MAR05561
   homoserine [cytosol] + leucine [extracellular] <=> homoserine [extracellular] + leucine [cytosol]
   Genes: SLC7A5
   Evidence: PMID 14770309, 14770310

986. MAR05441
   homoserine [cytosol] <=> homoserine [extracellular]
   Genes: SLC43A1
   Evidence: PMID 12930836, 16288981, 911815, 10049700, 10574970, 11389679, 11557028, 11564694, 12824232, 14574404

987. MAR05510
   homoserine [cytosol] + serine [extracellular] <=> homoserine [extracellular] + serine [cytosol]
   Genes: SLC7A5
   Evidence: PMID 14770309, 14770310

988. MAR05521
   homoserine [cytosol] + methionine [extracellular] <=> homoserine [extracellular] + methionine [cytosol]
   Genes: SLC7A5
   Evidence: PMID 14770309, 14770310

989. MAR05531
   homoserine [cytosol] + tryptophan [extracellular] <=> homoserine [extracellular] + tryptophan [cytosol]
   Genes: SLC7A5 or ABCA1
   Evidence: PMID 14770309, 14770310

990. MAR05540
   homoserine [cytosol] + phenylalanine [extracellular] <=> homoserine [extracellular] + phenylalanine [cytosol]
   Genes: SLC7A5 or ABCA1
   Evidence: PMID 14770309, 14770310

991. MAR05548
   homoserine [cytosol] + tyrosine [extracellular] <=> homoserine [extracellular] + tyrosine [cytosol]
   Genes: SLC7A5
   Evidence: PMID 14770309, 14770310

992. MAR05566
   homoserine [cytosol] + proline [extracellular] <=> homoserine [extracellular] + proline [cytosol]
   Genes: SLC7A5
   Evidence: PMID 14770309, 14770310

993. MAR05573
   homoserine [cytosol] + valine [extracellular] <=> homoserine [extracellular] + valine [cytosol]
   Genes: SLC7A5
   Evidence: PMID 14770309, 14770310

994. MAR05575
   homoserine [cytosol] + threonine [extracellular] <=> homoserine [extracellular] + threonine [cytosol]
   Genes: SLC7A5
   Evidence: PMID 14770309, 14770310

995. MAR05577
   homoserine [cytosol] + isoleucine [extracellular] <=> homoserine [extracellular] + isoleucine [cytosol]
   Genes: SLC7A5
   Evidence: PMID 14770309, 14770310

996. MAR05800
   homoserine [extracellular] + Na+ [extracellular] + serine [cytosol] => homoserine [cytosol] + Na+ [cytosol] + serine [extracellular]
   Genes: SLC7A6
   Evidence: PMID 14770309, 14770310

997. MAR05645
   homoserine [cytosol] + Na+ [extracellular] + serine [extracellular] => homoserine [extracellular] + Na+ [cytosol] + serine [cytosol]
   Genes: SLC7A6 or SLC7A5
   Evidence: PMID 14770309, 14770310

998. MAR05801
   homoserine [extracellular] + methionine [cytosol] + Na+ [extracellular] => homoserine [cytosol] + methionine [extracellular] + Na+ [cytosol]
   Genes: SLC7A6
   Evidence: PMID 14770309, 14770310

999. MAR05660
   homoserine [cytosol] + methionine [extracellular] + Na+ [extracellular] => homoserine [extracellular] + methionine [cytosol] + Na+ [cytosol]
   Genes: SLC7A6 or SLC7A5
   Evidence: PMID 14770309, 14770310

1000. MAR05802
   homoserine [extracellular] + Na+ [extracellular] + tryptophan [cytosol] => homoserine [cytosol] + Na+ [cytosol] + tryptophan [extracellular]
   Genes: SLC7A6
   Evidence: PMID 14770309, 14770310

1001. MAR05675
   homoserine [cytosol] + Na+ [extracellular] + tryptophan [extracellular] => homoserine [extracellular] + Na+ [cytosol] + tryptophan [cytosol]
   Genes: SLC7A6 or SLC7A5
   Evidence: PMID 14770309, 14770310

1002. MAR05803
   homoserine [extracellular] + Na+ [extracellular] + phenylalanine [cytosol] => homoserine [cytosol] + Na+ [cytosol] + phenylalanine [extracellular]
   Genes: SLC7A6
   Evidence: PMID 14770309, 14770310

1003. MAR05690
   homoserine [cytosol] + Na+ [extracellular] + phenylalanine [extracellular] => homoserine [extracellular] + Na+ [cytosol] + phenylalanine [cytosol]
   Genes: SLC7A6
   Evidence: PMID 14770309, 14770310

1004. MAR05804
   homoserine [extracellular] + Na+ [extracellular] + tyrosine [cytosol] => homoserine [cytosol] + Na+ [cytosol] + tyrosine [extracellular]
   Genes: SLC7A6
   Evidence: PMID 14770309, 14770310

1005. MAR05705
   homoserine [cytosol] + Na+ [extracellular] + tyrosine [extracellular] => homoserine [extracellular] + Na+ [cytosol] + tyrosine [cytosol]
   Genes: SLC7A6
   Evidence: PMID 14770309, 14770310

1006. MAR05806
   homoserine [extracellular] + leucine [cytosol] + Na+ [extracellular] => homoserine [cytosol] + leucine [extracellular] + Na+ [cytosol]
   Genes: SLC7A6
   Evidence: PMID 14770309, 14770310

1007. MAR05735
   homoserine [cytosol] + leucine [extracellular] + Na+ [extracellular] => homoserine [extracellular] + leucine [cytosol] + Na+ [cytosol]
   Genes: SLC7A6
   Evidence: PMID 14770309, 14770310

1008. MAR05807
   homoserine [extracellular] + Na+ [extracellular] + proline [cytosol] => homoserine [cytosol] + Na+ [cytosol] + proline [extracellular]
   Genes: SLC7A6
   Evidence: PMID 14770309, 14770310

1009. MAR05750
   homoserine [cytosol] + Na+ [extracellular] + proline [extracellular] => homoserine [extracellular] + Na+ [cytosol] + proline [cytosol]
   Genes: SLC7A6
   Evidence: PMID 14770309, 14770310

1010. MAR05809
   homoserine [extracellular] + Na+ [extracellular] + valine [cytosol] => homoserine [cytosol] + Na+ [cytosol] + valine [extracellular]
   Genes: SLC7A6
   Evidence: PMID 14770309, 14770310

1011. MAR05780
   homoserine [cytosol] + Na+ [extracellular] + valine [extracellular] => homoserine [extracellular] + Na+ [cytosol] + valine [cytosol]
   Genes: SLC7A6
   Evidence: PMID 14770309, 14770310

1012. MAR05810
   homoserine [extracellular] + Na+ [extracellular] + threonine [cytosol] => homoserine [cytosol] + Na+ [cytosol] + threonine [extracellular]
   Genes: SLC7A6
   Evidence: PMID 14770309, 14770310

1013. MAR05795
   homoserine [cytosol] + Na+ [extracellular] + threonine [extracellular] => homoserine [extracellular] + Na+ [cytosol] + threonine [cytosol]
   Genes: SLC7A6
   Evidence: PMID 14770309, 14770310

1014. MAR05811
   homoserine [extracellular] + isoleucine [cytosol] + Na+ [extracellular] => homoserine [cytosol] + isoleucine [extracellular] + Na+ [cytosol]
   Genes: SLC7A6
   Evidence: PMID 14770309, 14770310

1015. MAR05826
   homoserine [cytosol] + isoleucine [extracellular] + Na+ [extracellular] => homoserine [extracellular] + isoleucine [cytosol] + Na+ [cytosol]
   Genes: SLC7A6
   Evidence: PMID 14770309, 14770310

1016. MAR05897
   homoserine [extracellular] + lysine [cytosol] + Na+ [extracellular] => homoserine [cytosol] + lysine [extracellular] + Na+ [cytosol]
   Genes: SLC7A6
   Evidence: PMID 14770309, 14770310

1017. MAR05921
   homoserine [cytosol] + lysine [extracellular] => homoserine [extracellular] + lysine [cytosol]
   Genes: SLC7A9 and SLC7A6 and SLC3A1
   Evidence: PMID 14770309, 14770310

1018. MAR05899
   homoserine [extracellular] + Na+ [extracellular] + ornithine [cytosol] => homoserine [cytosol] + Na+ [cytosol] + ornithine [extracellular]
   Genes: SLC7A6
   Evidence: PMID 14770309, 14770310

1019. MAR05953
   homoserine [cytosol] + ornithine [extracellular] => homoserine [extracellular] + ornithine [cytosol]
   Genes: SLC7A9 and SLC7A6 and SLC3A1
   Evidence: PMID 14770309, 14770310

1020. MAR05900
   histidine [cytosol] + homoserine [extracellular] + Na+ [extracellular] => histidine [extracellular] + homoserine [cytosol] + Na+ [cytosol]
   Genes: SLC7A6
   Evidence: PMID 14770309, 14770310

1021. MAR05958
   histidine [extracellular] + serine [cytosol] => histidine [cytosol] + serine [extracellular]
   Genes: SLC7A9 and SLC7A6 and SLC3A1
   Evidence: PMID 14770309, 14770310

1022. MAR05845
   histidine [cytosol] + Na+ [extracellular] + serine [extracellular] => histidine [extracellular] + Na+ [cytosol] + serine [cytosol]
   Genes: SLC7A6
   Evidence: PMID 14770309, 14770310

1023. MAR05959
   histidine [extracellular] + methionine [cytosol] => histidine [cytosol] + methionine [extracellular]
   Genes: SLC7A9 and SLC7A6 and SLC3A1
   Evidence: PMID 14770309, 14770310

1024. MAR05850
   histidine [cytosol] + methionine [extracellular] + Na+ [extracellular] => histidine [extracellular] + methionine [cytosol] + Na+ [cytosol]
   Genes: SLC7A6
   Evidence: PMID 14770309, 14770310

1025. MAR05960
   histidine [extracellular] + tryptophan [cytosol] => histidine [cytosol] + tryptophan [extracellular]
   Genes: SLC7A9 and SLC7A6 and SLC3A1
   Evidence: PMID 14770309, 14770310

1026. MAR05855
   histidine [cytosol] + Na+ [extracellular] + tryptophan [extracellular] => histidine [extracellular] + Na+ [cytosol] + tryptophan [cytosol]
   Genes: SLC7A6
   Evidence: PMID 14770309, 14770310

1027. MAR05961
   histidine [extracellular] + phenylalanine [cytosol] => histidine [cytosol] + phenylalanine [extracellular]
   Genes: SLC7A9 and SLC7A6 and SLC3A1
   Evidence: PMID 14770309, 14770310

1028. MAR05860
   histidine [cytosol] + Na+ [extracellular] + phenylalanine [extracellular] => histidine [extracellular] + Na+ [cytosol] + phenylalanine [cytosol]
   Genes: SLC7A6
   Evidence: PMID 14770309, 14770310

1029. MAR05962
   histidine [extracellular] + tyrosine [cytosol] => histidine [cytosol] + tyrosine [extracellular]
   Genes: SLC7A9 and SLC7A6 and SLC3A1
   Evidence: PMID 14770309, 14770310

1030. MAR05865
   histidine [cytosol] + Na+ [extracellular] + tyrosine [extracellular] => histidine [extracellular] + Na+ [cytosol] + tyrosine [cytosol]
   Genes: SLC7A6
   Evidence: PMID 14770309, 14770310

1031. MAR05964
   histidine [extracellular] + leucine [cytosol] => histidine [cytosol] + leucine [extracellular]
   Genes: SLC7A9 and SLC7A6 and SLC3A1
   Evidence: PMID 14770309, 14770310

1032. MAR05875
   histidine [cytosol] + leucine [extracellular] + Na+ [extracellular] => histidine [extracellular] + leucine [cytosol] + Na+ [cytosol]
   Genes: SLC7A6
   Evidence: PMID 14770309, 14770310

1033. MAR05965
   histidine [extracellular] + proline [cytosol] => histidine [cytosol] + proline [extracellular]
   Genes: SLC7A9 and SLC7A6 and SLC3A1
   Evidence: PMID 14770309, 14770310

1034. MAR05880
   histidine [cytosol] + Na+ [extracellular] + proline [extracellular] => histidine [extracellular] + Na+ [cytosol] + proline [cytosol]
   Genes: SLC7A6
   Evidence: PMID 14770309, 14770310

1035. MAR05967
   histidine [extracellular] + valine [cytosol] => histidine [cytosol] + valine [extracellular]
   Genes: SLC7A9 and SLC7A6 and SLC3A1
   Evidence: PMID 14770309, 14770310

1036. MAR05890
   histidine [cytosol] + Na+ [extracellular] + valine [extracellular] => histidine [extracellular] + Na+ [cytosol] + valine [cytosol]
   Genes: SLC7A6
   Evidence: PMID 14770309, 14770310

1037. MAR05968
   histidine [extracellular] + threonine [cytosol] => histidine [cytosol] + threonine [extracellular]
   Genes: SLC7A9 and SLC7A6 and SLC3A1
   Evidence: PMID 14770309, 14770310

1038. MAR05895
   histidine [cytosol] + Na+ [extracellular] + threonine [extracellular] => histidine [extracellular] + Na+ [cytosol] + threonine [cytosol]
   Genes: SLC7A6
   Evidence: PMID 14770309, 14770310

1039. MAR05969
   histidine [extracellular] + homoserine [cytosol] => histidine [cytosol] + homoserine [extracellular]
   Genes: SLC7A9 and SLC7A6 and SLC3A1
   Evidence: PMID 14770309, 14770310

1040. MAR05905
   histidine [cytosol] + isoleucine [extracellular] + Na+ [extracellular] => histidine [extracellular] + isoleucine [cytosol] + Na+ [cytosol]
   Genes: SLC7A6
   Evidence: PMID 14770309, 14770310

1041. MAR05970
   histidine [extracellular] + isoleucine [cytosol] => histidine [cytosol] + isoleucine [extracellular]
   Genes: SLC7A9 and SLC7A6 and SLC3A1
   Evidence: PMID 14770309, 14770310

1042. MAR06303
   H+ [cytosol] + histidine [cytosol] + lysine [mitochondria] => H+ [mitochondria] + histidine [mitochondria] + lysine [cytosol]
   Genes: SLC25A2
   Evidence: PMID 14598172

1043. MAR06304
   histidine [mitochondria] + lysine [cytosol] + H+ [inner mitochondria] => H+ [mitochondria] + histidine [cytosol] + lysine [mitochondria]
   Genes: SLC25A2
   Evidence: PMID 14598172

1044. MAR06313
   H+ [cytosol] + histidine [cytosol] + ornithine [mitochondria] => H+ [mitochondria] + histidine [mitochondria] + ornithine [cytosol]
   Genes: SLC25A15 or SLC25A2
   Evidence: PMID 14598172

1045. MAR06314
   histidine [mitochondria] + ornithine [cytosol] + H+ [inner mitochondria] => H+ [mitochondria] + histidine [cytosol] + ornithine [mitochondria]
   Genes: SLC25A15 or SLC25A2
   Evidence: PMID 14598172

1046. MAR06316
   citrulline [mitochondria] + histidine [cytosol] + H+ [inner mitochondria] => citrulline [cytosol] + H+ [mitochondria] + histidine [mitochondria]
   Genes: SLC25A2
   Evidence: PMID 14598172

1047. MAR06305
   citrulline [cytosol] + H+ [cytosol] + lysine [mitochondria] => citrulline [mitochondria] + H+ [mitochondria] + lysine [cytosol]
   Genes: SLC25A2
   Evidence: PMID 14598172

1048. MAR06306
   citrulline [mitochondria] + lysine [cytosol] + H+ [inner mitochondria] => citrulline [cytosol] + H+ [mitochondria] + lysine [mitochondria]
   Genes: SLC25A2
   Evidence: PMID 14598172

1049. MAR06315
   citrulline [cytosol] + histidine [mitochondria] + H+ [inner mitochondria] => citrulline [mitochondria] + H+ [mitochondria] + histidine [cytosol]
   Genes: SLC25A2
   Evidence: PMID 14598172

1050. MAR06317
   citrulline [mitochondria] + ornithine [cytosol] + H+ [inner mitochondria] => citrulline [cytosol] + H+ [mitochondria] + ornithine [mitochondria]
   Genes: SLC25A15 or SLC25A2
   Evidence: PMID 14598172

1051. MAR06318
   citrulline [cytosol] + H+ [cytosol] + ornithine [mitochondria] => citrulline [mitochondria] + H+ [mitochondria] + ornithine [cytosol]
   Genes: SLC25A15 or SLC25A2
   Evidence: PMID 14598172

1052. MAR06327
   citrulline [mitochondria] + H+ [inner mitochondria] => citrulline [cytosol] + H+ [mitochondria]
   Genes: SLC25A15 or SLC25A2
   Evidence: PMID 14598172, 8132483

1053. MAR07759
   citrulline [cytosol] <=> citrulline [Golgi apparatus]
   Genes: SFXN3

1054. Citrulline Mitochondrial Transport via Proton Antiport, EC 3.2.1.14
   citrulline [mitochondria] <=> citrulline [cytosol]
   Genes: SLC25A15 or SLC25A2
   Evidence: PMID 14598172

1055. Mitochondrial Carrier (Mc) Tcdb:2.A.29.19.1
   citrulline [cytosol] + ornithine [mitochondria] => citrulline [mitochondria] + ornithine [cytosol]
   Genes: SLC25A2
   Evidence: PMID 14770309, 14770310

1056. MAR05844
   Na+ [extracellular] + ornithine [cytosol] + serine [extracellular] => Na+ [cytosol] + ornithine [extracellular] + serine [cytosol]
   Genes: SLC7A6
   Evidence: PMID 14770309, 14770310

1057. MAR05094
   ornithine [extracellular] => ornithine [cytosol]
   Genes: SLC7A2 or SLC38A4 or SLC7A1 or SLC7A3
   Evidence: PMID 14770310, 11004451, 15465786, 16082501, 17466261, 7718542, 10049700, 10072483, 10391915, 10574970, 11311135, 11389679, 11557028, 11564694, 11742812, 11827462, 12117417, 12824232, 14574404, 7690540, 9751058, 9759917, 12883891, 16288981, 1904693, 4424190, 6432599, 9868191

1058. MAR05849
   methionine [extracellular] + Na+ [extracellular] + ornithine [cytosol] => methionine [cytosol] + Na+ [cytosol] + ornithine [extracellular]
   Genes: SLC7A6
   Evidence: PMID 14770309, 14770310

1059. MAR05519
   methionine [cytosol] + valine [extracellular] <=> methionine [extracellular] + valine [cytosol]
   Genes: SLC7A5
   Evidence: PMID 14770309, 14770310

1060. MAR05520
   methionine [cytosol] + threonine [extracellular] <=> methionine [extracellular] + threonine [cytosol]
   Genes: SLC7A5
   Evidence: PMID 14770309, 14770310

1061. MAR05522
   isoleucine [cytosol] + methionine [extracellular] <=> isoleucine [extracellular] + methionine [cytosol]
   Genes: SLC7A5
   Evidence: PMID 14770309, 14770310

1062. MAR05092
   isoleucine [cytosol] <=> isoleucine [extracellular]
   Genes: SLC7A2 or SLC7A5 or SLC36A1 or SLC7A1 or SLC43A1 or SLC7A3 or SLC43A2
   Evidence: PMID 12930836, 16288981, 911815, 10049700, 10574970, 11389679, 11557028, 11564694, 12824232, 14574404

1063. MAR05316
   isoleucine [extracellular] + Na+ [extracellular] => isoleucine [cytosol] + Na+ [cytosol]
   Genes: SLC6A15 or SLC6A19 or SLC6A14
   Evidence: PMID 12930836, 17322374

Subsystem: Transport reactions